Clostridium_innocuum_HFG2 (aitorres2/Analysis-of-Metabolic-Interactions-in-a-Synthetic-Consortium-Including-Butyrogenic-Gut-Microbes): mevalonate pathway I
Organism: [Clostridium] innocuum
5 reactions and 5 genes.

1. Acetyl-CoA:acetyl-CoA C-acetyltransferase (rxn00178_c0), EC 2.3.1.16, 2.3.1.9
   2 Acetyl-CoA ⇌ CoA + Acetoacetyl-CoA  (cytosol)
   Genes: contig_5_39092_40297 or contig_5_40509_41696

2. Isopentenyl-diphosphate delta3-delta2-isomerase (rxn00830_c0), EC 5.3.3.2
   Isopentenyldiphosphate ⇌ DMAPP  (cytosol)

3. butanoyl-CoA:acetyl-CoA C-butanoyltransferase (rxn00874_c0), EC 2.3.1.9, 2.3.1.16
   Acetyl-CoA + Butyryl-CoA ⇌ CoA + 3-Oxohexanoyl-CoA  (cytosol)
   Genes: contig_5_40512_41693 or contig_5_39095_40291

4. (R)-Mevalonate:NADP+ oxidoreductase (CoA acylating) (rxn01501_c0), EC 1.1.1.34
   2 H+ + 2 NADPH + HMG-CoA → 2 NADP + CoA + Mevalonic acid  (cytosol)
   Genes: contig_5_39092_40294 or contig_5_40512_41693

5. Isopentenyl phosphate isomerase (rxn13773_c0), EC 5.3.3.2
   Isopentenyl phosphate ⇌ DMAP  (cytosol)